Pathway: Metabolic pathways - Rahnella aceris ZF458 (part 9 of 10)
KEGG pathway race01100
Organism: Rahnella aceris ZF458 (Prokaryotes > Bacteria > Enterobacteria > Rahnella)
The steps and any description are KEGG's general ones. This genome's genes are matched to them by orthology.

[Further reactions]
Biotin <=> Biotinyl-5'-AMP. ATP + Biotin <=> Diphosphate + Biotinyl-5'-AMP (R01074, EC 6.3.4.15). Catalysed by BirA family transcriptional regulator, biotin operon repressor / biotin---[acetyl-CoA-carboxylase] ligase: birA (JHW33_15085), JHW33_19555.
Biotinyl-5'-AMP <=> Holo-[carboxylase]. Biotinyl-5'-AMP + Apo-[carboxylase] <=> AMP + Holo-[carboxylase] (R05145, EC 6.3.4.15). Catalysed by BirA family transcriptional regulator, biotin operon repressor / biotin---[acetyl-CoA-carboxylase] ligase: birA, JHW33_19555.
(S)-Allantoin <=> (R)(-)-Allantoin (R03925, EC 5.1.99.3). Catalysed by allantoin racemase: JHW33_21345.
Allantoate <=> (S)-Ureidoglycine. Allantoate + H2O <=> (S)-Ureidoglycine + Ammonia + CO2 (R02423, EC 3.5.3.9). Catalysed by allantoate deiminase: allC (JHW33_18110), hpxK (JHW33_21405).
(S)-Ureidoglycine <=> (S)-Ureidoglycolate. (S)-Ureidoglycine + H2O <=> (S)-Ureidoglycolate + Ammonia (R05554, EC 3.5.3.26). Catalysed by (S)-ureidoglycine aminohydrolase: JHW33_18105.
(S)-Ureidoglycolate <=> Urea. (S)-Ureidoglycolate <=> Glyoxylate + Urea (R00776, EC 4.3.2.3). Catalysed by ureidoglycolate lyase: JHW33_18060.
Urea <=> Urea-1-carboxylate. ATP + Urea + HCO3- <=> ADP + Orthophosphate + Urea-1-carboxylate (R00774, EC 6.3.4.6). Catalysed by urea/guanidine carboxylase: uca (JHW33_16995).
Urea-1-carboxylate <=> CO2. Urea-1-carboxylate + H2O <=> 2 CO2 + 2 Ammonia (R00005, EC 3.5.1.54). Catalysed by allophanate hydrolase: atzF (JHW33_17000).
HCO3- <=> CO2. HCO3- + H+ <=> CO2 + H2O (R10092, EC 4.2.1.1). Catalysed by carbonic anhydrase: can (JHW33_12585), JHW33_17385; carbonic anhydrase: JHW33_14445.
(S)-Ureidoglycolate <=> Oxalureate. (S)-Ureidoglycolate + NAD+ <=> Oxalureate + NADH + H+ (R02935, EC 1.1.1.350). Catalysed by ureidoglycolate dehydrogenase (NAD+): allD (JHW33_18115).
(S)-Ureidoglycolate <=> Oxalureate. (S)-Ureidoglycolate + NADP+ <=> Oxalureate + NADPH + H+ (R02936, EC 1.1.1.154). Catalysed by ureidoglycolate dehydrogenase (NAD+): allD.
(S)-Ureidoglycine <=> Glycine. (S)-Ureidoglycine + Glyoxylate <=> Glycine + Oxalureate (R10908, EC 2.6.1.112). Catalysed by (S)-ureidoglycine---glyoxylate transaminase: JHW33_21400.
Starch <=> Dextrin. Starch <=> Dextrin + Maltose (R02112, EC 3.2.1.1). Catalysed by alpha-amylase: JHW33_10780, amyA (JHW33_24100).
Maltodextrin <=> Maltose. Maltodextrin + H2O <=> Maltose (R11262, EC 3.2.1.1). Catalysed by alpha-amylase: JHW33_10780, amyA.
Maltose <=> D-Glucose. Maltose + H2O <=> 2 D-Glucose (R00028, EC 3.2.1.20). Catalysed by alpha-glucosidase: JHW33_07170, JHW33_21980.
Maltose <=> D-Glucose. Amylose + n D-Glucose <=> n Maltose (R05196, EC 2.4.1.25). Catalysed by 4-alpha-glucanotransferase: malQ.
Tetrahydrobiopterin <=> 7,8-Dihydrobiopterin. Tetrahydrobiopterin + NADP+ <=> 7,8-Dihydrobiopterin + NADPH + H+ (R11765, EC 1.5.1.3). Catalysed by dihydrofolate reductase: folA.
O-Acetyl-L-serine <=> S-Sulfo-L-cysteine. O-Acetyl-L-serine + Thiosulfate <=> S-Sulfo-L-cysteine + Acetate (R03132, EC 2.5.1.144). Catalysed by S-sulfo-L-cysteine synthase (O-acetyl-L-serine-dependent): cysM (JHW33_22215).
Naringenin 7-O-beta-D-glucoside <=> Naringin. Naringin + H2O <=> Naringenin 7-O-beta-D-glucoside + beta-L-Rhamnose (R13064, EC 3.2.1.40). Catalysed by alpha-L-rhamnosidase: JHW33_06435.
Naringenin <=> Naringenin 7-O-beta-D-glucoside. Naringenin 7-O-beta-D-glucoside + H2O <=> Naringenin + beta-D-Glucose (R13081, EC 3.2.1.21). Catalysed by beta-glucosidase: JHW33_06900, bglX.
L-2,4-Diaminobutanoate <=> 1,3-Diaminopropane. L-2,4-Diaminobutanoate <=> 1,3-Diaminopropane + CO2 (R07650, EC 4.1.1.86). Catalysed by L-2,4-diaminobutyrate decarboxylase: JHW33_06785, JHW33_24850.
(S)-4-Hydroxymandelonitrile <=> Dhurrin. Dhurrin + H2O <=> (S)-4-Hydroxymandelonitrile + beta-D-Glucose (R10035, EC 3.2.1.21). Catalysed by beta-glucosidase: JHW33_06900, bglX.
Reduced FMN <=> FMN. Reduced FMN + NADP+ <=> FMN + NADPH + H+ (R05706, EC 1.5.1.38). Catalysed by FMN reductase: ssuE.
Reduced FMN <=> Prenylated FMNH2. Dimethylallyl phosphate + Reduced FMN <=> Prenylated FMNH2 + Orthophosphate (R11225, EC 2.5.1.129). Catalysed by flavin prenyltransferase: JHW33_00685.
L-Ribulose 5-phosphate <=> L-Ribulose. ATP + L-Ribulose <=> ADP + L-Ribulose 5-phosphate (R02439, EC 2.7.1.16). Catalysed by L-ribulokinase: JHW33_06120.
S-(Hydroxymethyl)glutathione <=> S-Formylglutathione. S-(Hydroxymethyl)glutathione + NAD+ <=> S-Formylglutathione + NADH + H+ (R06983, EC 1.1.1.284). Catalysed by S-(hydroxymethyl)glutathione dehydrogenase / alcohol dehydrogenase: JHW33_01510.
S-Formylglutathione <=> Formate. S-Formylglutathione + H2O <=> Formate + Glutathione (R00527, EC 3.1.2.12). Catalysed by S-formylglutathione hydrolase: fghA (JHW33_01505).
Molybdoenzyme molybdenum cofactor <=> Guanylyl molybdenum cofactor. Molybdoenzyme molybdenum cofactor + GTP <=> Guanylyl molybdenum cofactor + Diphosphate (R11581, EC 2.7.7.77). Catalysed by molybdenum cofactor guanylyltransferase: mobA (JHW33_16380).
Ureidoacrylate <=> Aminoacrylate. Ureidoacrylate + H2O <=> Aminoacrylate + Carbamate (R09980, EC 3.5.1.110). Catalysed by ureidoacrylate peracid hydrolase: rutB.
5-Oxoproline <=> L-Glutamate. ATP + 5-Oxoproline + 2 H2O <=> ADP + Orthophosphate + L-Glutamate (R00251, EC 3.5.2.9). Catalysed by 5-oxoprolinase (ATP-hydrolysing) subunit A: JHW33_07380, pxpA (JHW33_09980); 5-oxoprolinase (ATP-hydrolysing) subunit B: pxpB (JHW33_07355), pxpB (JHW33_09990); 5-oxoprolinase (ATP-hydrolysing) subunit C: JHW33_07360, JHW33_09985.
Propanoate <=> Propanoyl-CoA. ATP + Propanoate + CoA <=> AMP + Diphosphate + Propanoyl-CoA (R00925, EC 6.2.1.1). Catalysed by acetyl-CoA synthetase: acs.
Propanoate <=> Propanoyl phosphate. ATP + Propanoate <=> ADP + Propanoyl phosphate (R01353, EC 2.7.2.1). Catalysed by acetate kinase: ackA.
D-Tagatose 6-phosphate <=> D-Tagatose 1,6-bisphosphate. D-Tagatose 6-phosphate + ATP <=> D-Tagatose 1,6-bisphosphate + ADP (R03236, EC 2.7.1.11). Catalysed by 6-phosphofructokinase 1: pfkA; 6-phosphofructokinase 2: pfkB.
D-Tagatose 1,6-bisphosphate <=> D-Glyceraldehyde 3-phosphate. D-Tagatose 1,6-bisphosphate <=> Glycerone phosphate + D-Glyceraldehyde 3-phosphate (R01069, EC 4.1.2.40). Catalysed by tagatose 1,6-diphosphate aldolase: JHW33_17425; tagatose 1,6-diphosphate aldolase GatY/KbaY: JHW33_11555; D-tagatose-1,6-bisphosphate aldolase subunit GatZ/KbaZ: gatZ (JHW33_11530).
D-Tagatose 6-phosphate <=> D-Tagatose 1,6-bisphosphate. CTP + D-Tagatose 6-phosphate <=> CDP + D-Tagatose 1,6-bisphosphate (R03237, EC 2.7.1.11). Catalysed by 6-phosphofructokinase 1: pfkA; 6-phosphofructokinase 2: pfkB.
D-Tagatose 6-phosphate <=> D-Tagatose 1,6-bisphosphate. UTP + D-Tagatose 6-phosphate <=> UDP + D-Tagatose 1,6-bisphosphate (R03238, EC 2.7.1.11). Catalysed by 6-phosphofructokinase 1: pfkA; 6-phosphofructokinase 2: pfkB.
D-Tagatose 6-phosphate <=> D-Tagatose 1,6-bisphosphate. ITP + D-Tagatose 6-phosphate <=> IDP + D-Tagatose 1,6-bisphosphate (R03239, EC 2.7.1.11). Catalysed by 6-phosphofructokinase 1: pfkA; 6-phosphofructokinase 2: pfkB.
myo-Inositol 4-phosphate <=> myo-Inositol. myo-Inositol 4-phosphate + H2O <=> myo-Inositol + Orthophosphate (R01186, EC 3.1.3.25). Catalysed by myo-inositol-1(or 4)-monophosphatase: JHW33_14535, suhB.
Glycerone <=> Glycerol. Glycerol + NAD+ <=> Glycerone + NADH + H+ (R01034, EC 1.1.1.6). Catalysed by glycerol dehydrogenase: JHW33_07030.
Agmatine <=> N-Carbamoylputrescine. Agmatine + H2O <=> N-Carbamoylputrescine + Ammonia (R01416, EC 3.5.3.12). Catalysed by agmatine deiminase: aguA (JHW33_21320).
N-Carbamoylputrescine <=> Putrescine. N-Carbamoylputrescine + H2O <=> Putrescine + CO2 + Ammonia (R01152, EC 3.5.1.53). Catalysed by N-carbamoylputrescine amidase: aguB (JHW33_21315).
4-Aminobutyraldehyde <=> 4-Aminobutanoate. 4-Aminobutyraldehyde + NADP+ + H2O <=> 4-Aminobutanoate + NADPH + H+ (R01986, EC 1.2.1.3). Catalysed by aldehyde dehydrogenase (NAD+): JHW33_22670, JHW33_23105.
4-Aminobutyraldehyde <=> 4-Aminobutanoate. 4-Aminobutyraldehyde + NAD+ + H2O <=> 4-Aminobutanoate + NADH + H+ (R02549, EC 1.2.1.3). Catalysed by aldehyde dehydrogenase (NAD+): JHW33_22670, JHW33_23105.
Putrescine <=> N-Acetylputrescine. Acetyl-CoA + Putrescine <=> CoA + N-Acetylputrescine (R01154, EC 2.3.1.57). Catalysed by diamine N-acetyltransferase: speG (JHW33_10610).
3,4-Dihydroxymandelaldehyde <=> 3,4-Dihydroxyphenylethyleneglycol. 3,4-Dihydroxyphenylethyleneglycol + NAD+ <=> 3,4-Dihydroxymandelaldehyde + NADH + H+ (R04880, EC 1.1.1.1). Catalysed by S-(hydroxymethyl)glutathione dehydrogenase / alcohol dehydrogenase: JHW33_01510; acetaldehyde dehydrogenase / alcohol dehydrogenase: adhE; alcohol dehydrogenase: fucO (JHW33_13450), JHW33_24695.
Creatinine <=> Creatine. Creatinine + H2O <=> Creatine (R01884, EC 3.5.2.10). Catalysed by creatinine amidohydrolase: JHW33_03680.
Creatinine <=> N-Methylhydantoin. Creatinine + H2O <=> N-Methylhydantoin + Ammonia (R02922, EC 3.5.4.21). Catalysed by cytosine/creatinine deaminase: JHW33_03690, JHW33_17995.
L-Glutamate 5-semialdehyde <=> L-Glutamate. L-Glutamate 5-semialdehyde + NAD+ + H2O <=> L-Glutamate + NADH + H+ (R00245, EC 1.2.1.88). Catalysed by RHH-type transcriptional regulator, proline utilization regulon repressor / proline dehydrogenase / delta 1-pyrroline-5-carboxylate dehydrogenase: putA.
3'-Phosphoadenylyl sulfate <=> Adenylyl sulfate. 3'-Phosphoadenylyl sulfate + H2O <=> Adenylyl sulfate + Orthophosphate (R00508, EC 3.1.3.7). Catalysed by 3'(2'), 5'-bisphosphate nucleotidase: cysQ (JHW33_18895).
Parapyruvate <=> Pyruvate. Parapyruvate <=> 2 Pyruvate (R00008, EC 4.1.3.17). Catalysed by 4-hydroxy-4-methyl-2-oxoglutarate aldolase: JHW33_03830.
Galactitol <=> Galactitol 1-phosphate. Galactitol + Protein N(pi)-phospho-L-histidine <=> Galactitol 1-phosphate + Protein histidine (R05570, EC 2.7.1.200). Catalysed by galactitol PTS system EIIA component: gatA (JHW33_11535); galactitol PTS system EIIB component: gatB (JHW33_11540); galactitol PTS system EIIC component: JHW33_11545.
Galactitol 1-phosphate <=> D-Tagatose 6-phosphate. Galactitol 1-phosphate + NAD+ <=> D-Tagatose 6-phosphate + NADH + H+ (R05571, EC 1.1.1.251). Catalysed by galactitol-1-phosphate 5-dehydrogenase: JHW33_11550.
D-Galactose <=> D-Tagatose (R13545, EC 5.3.1.4). Catalysed by L-arabinose isomerase: araA.
Lactose <=> alpha-D-Glucose + D-Galactose. Lactose + H2O <=> alpha-D-Glucose + D-Galactose (R01678, EC 3.2.1.23). Catalysed by beta-galactosidase: JHW33_11825; evolved beta-galactosidase subunit alpha: ebgA (JHW33_17315).
Raffinose <=> Sucrose. Raffinose + H2O <=> D-Galactose + Sucrose (R01103, EC 3.2.1.22). Catalysed by alpha-galactosidase: JHW33_16720.
Raffinose <=> Melibiose. Raffinose + H2O <=> Melibiose + D-Fructose (R02410, EC 3.2.1.26). Catalysed by beta-fructofuranosidase: JHW33_02310, JHW33_25155.
Melibiose <=> D-Glucose. Melibiose + H2O <=> D-Galactose + D-Glucose (R01101, EC 3.2.1.22). Catalysed by alpha-galactosidase: JHW33_16720.
Stachyose <=> D-Gal alpha 1->6D-Gal alpha 1->6D-Glucose. Stachyose + H2O <=> D-Gal alpha 1->6D-Gal alpha 1->6D-Glucose + D-Fructose (R03635, EC 3.2.1.26). Catalysed by beta-fructofuranosidase: JHW33_02310, JHW33_25155.
D-Gal alpha 1->6D-Gal alpha 1->6D-Glucose <=> D-Galactose. D-Gal alpha 1->6D-Gal alpha 1->6D-Glucose + H2O <=> D-Galactose + Melibiose (R05549, EC 3.2.1.22). Catalysed by alpha-galactosidase: JHW33_16720.
Raffinose <=> Stachyose. Stachyose + H2O <=> Raffinose + D-Galactose (R03634, EC 3.2.1.22). Catalysed by alpha-galactosidase: JHW33_16720.
sn-Glycerol 3-phosphate <=> Glycerone phosphate. sn-Glycerol 3-phosphate + NAD+ <=> Glycerone phosphate + NADH + H+ (R00842, EC 1.1.1.94). Catalysed by glycerol-3-phosphate dehydrogenase (NAD(P)+): gpsA (JHW33_16060).
sn-Glycerol 3-phosphate <=> Glycerone phosphate. sn-Glycerol 3-phosphate + NADP+ <=> Glycerone phosphate + NADPH + H+ (R00844, EC 1.1.1.94). Catalysed by glycerol-3-phosphate dehydrogenase (NAD(P)+): gpsA.
sn-Glycerol 3-phosphate <=> Glycerol. ATP + Glycerol <=> ADP + sn-Glycerol 3-phosphate (R00847, EC 2.7.1.30). Catalysed by glycerol kinase: glpK (JHW33_15990).
sn-Glycerol 3-phosphate <=> Glycerone phosphate. sn-Glycerol 3-phosphate + FAD <=> Glycerone phosphate + FADH2 (R00848, EC 1.1.5.3). Catalysed by glycerol-3-phosphate dehydrogenase: glpD (JHW33_17655).
sn-Glycerol 3-phosphate <=> 1-Acyl-sn-glycerol 3-phosphate. Acyl phosphate + sn-Glycerol 3-phosphate <=> 1-Acyl-sn-glycerol 3-phosphate + Orthophosphate (R12241, EC 2.3.1.275). Catalysed by acyl phosphate:glycerol-3-phosphate acyltransferase: plsY (JHW33_19685).
1-Organyl-2-lyso-sn-glycero-3-phosphocholine <=> 1-Radyl-2-acyl-sn-glycero-3-phosphocholine. 1-Radyl-2-acyl-sn-glycero-3-phosphocholine + H2O <=> 1-Organyl-2-lyso-sn-glycero-3-phosphocholine + Carboxylate (R07387, EC 3.1.1.4). Catalysed by phospholipase A1/A2: pldA.
1,2-Diacyl-sn-glycerol <=> Phosphatidate. ATP + 1,2-Diacyl-sn-glycerol <=> ADP + Phosphatidate (R02240, EC 2.7.1.107). Catalysed by diacylglycerol kinase (ATP): JHW33_14805.
N-Acetyl-D-glucosamine 6-phosphate <=> D-Glucosamine 6-phosphate. N-Acetyl-D-glucosamine 6-phosphate + H2O <=> D-Glucosamine 6-phosphate + Acetate (R02059, EC 3.5.1.25). Catalysed by N-acetylglucosamine-6-phosphate deacetylase: nagA (JHW33_10120).
N-Acetyl-D-glucosamine 6-phosphate <=> N-Acetyl-D-mannosamine 6-phosphate (R02087, EC 5.1.3.9). Catalysed by N-acylglucosamine-6-phosphate 2-epimerase: JHW33_19935.
N-Acetyl-D-glucosamine 6-phosphate <=> N-Acetylmuramic acid 6-phosphate. (R)-Lactate + N-Acetyl-D-glucosamine 6-phosphate <=> N-Acetylmuramic acid 6-phosphate + H2O (R08555, EC 4.2.1.126). Catalysed by N-acetylmuramic acid 6-phosphate etherase: murQ (JHW33_11350).
3-(Methylthio)propanoate <=> 1,2-Dihydroxy-5-(methylthio)pent-1-en-3-one. 1,2-Dihydroxy-5-(methylthio)pent-1-en-3-one + Oxygen <=> 3-(Methylthio)propanoate + Formate + CO (R07363, EC 1.13.11.53). Catalysed by 1,2-dihydroxy-3-keto-5-methylthiopentene dioxygenase: JHW33_21450.
Lactosylceramide <=> Globotriaosylceramide. H2O + Globotriaosylceramide <=> D-Galactose + Lactosylceramide (R05961, EC 3.2.1.22). Catalysed by alpha-galactosidase: JHW33_16720.
Pectate <=> 4-(4-Deoxy-alpha-D-gluc-4-enuronosyl)-D-galacturonate. Pectate <=> 4-(4-Deoxy-alpha-D-gluc-4-enuronosyl)-D-galacturonate + Pectate (R02361, EC 4.2.2.9). Catalysed by pectate disaccharide-lyase: JHW33_24235.
4-(4-Deoxy-alpha-D-gluc-4-enuronosyl)-D-galacturonate <=> 5-Dehydro-4-deoxy-D-glucuronate. 4-(4-Deoxy-alpha-D-gluc-4-enuronosyl)-D-galacturonate <=> 2 5-Dehydro-4-deoxy-D-glucuronate (R04382, EC 4.2.2.6). Catalysed by oligogalacturonide lyase: JHW33_24090.
5-Dehydro-4-deoxy-D-glucuronate <=> (4S)-4,6-Dihydroxy-2,5-dioxohexanoate (R04383, EC 5.3.1.17). Catalysed by 4-deoxy-L-threo-5-hexosulose-uronate ketol-isomerase: kduI (JHW33_08175).
Digalacturonate <=> 4-Deoxy-L-threo-hex-4-enopyranuronate. Digalacturonate <=> 4-Deoxy-L-threo-hex-4-enopyranuronate + D-Galacturonate (R13198, EC 4.2.2.6). Catalysed by oligogalacturonide lyase: JHW33_24090.
4-Deoxy-L-threo-hex-4-enopyranuronate <=> 5-Dehydro-4-deoxy-D-glucuronate (R13196, EC 4.2.99.25). Catalysed by unsaturated pyranuronate lyase: JHW33_24085.
Ethanolamine <=> Acetaldehyde. Ethanolamine <=> Acetaldehyde + Ammonia (R00749, EC 4.3.1.7). Catalysed by ethanolamine ammonia-lyase large subunit: JHW33_22295; ethanolamine ammonia-lyase small subunit: eutC (JHW33_22300).
CDP-diacylglycerol <=> Phosphatidylglycerophosphate. CDP-diacylglycerol + sn-Glycerol 3-phosphate <=> CMP + Phosphatidylglycerophosphate (R01801, EC 2.7.8.5). Catalysed by CDP-diacylglycerol---glycerol-3-phosphate 3-phosphatidyltransferase: pgsA (JHW33_09205).
Phosphatidylglycerophosphate <=> Phosphatidylglycerol. Phosphatidylglycerophosphate + H2O <=> Phosphatidylglycerol + Orthophosphate (R02029, EC 3.1.3.27). Catalysed by phosphatidylglycerophosphatase A: pgpA (JHW33_11075); phosphatidylglycerophosphatase B: pgpB (JHW33_04180).
Cardiolipin <=> Phosphatidylglycerol. 2 Phosphatidylglycerol <=> Cardiolipin + Glycerol (R07390, EC 2.7.8.-). Catalysed by cardiolipin synthase A/B: cls (JHW33_04010), clsB (JHW33_12130).
D-Glucose 6-phosphate <=> D-Glucose. ATP + D-Glucose <=> ADP + D-Glucose 6-phosphate (R00299, EC 2.7.1.2). Catalysed by glucokinase: glk.
D-Glucose 6-phosphate <=> D-Fructose 6-phosphate (R00771, EC 5.3.1.9). Catalysed by glucose-6-phosphate isomerase: pgi.
D-Ornithine <=> 5-Amino-2-oxopentanoic acid. D-Ornithine + 2-Oxo acid <=> 5-Amino-2-oxopentanoic acid + D-Amino acid (R02459, EC 2.6.1.21). Catalysed by D-alanine transaminase: JHW33_04790.
Lactosylceramide <=> Glucosylceramide. Lactosylceramide + H2O <=> Glucosylceramide + D-Galactose (R03355, EC 3.2.1.23). Catalysed by beta-galactosidase: JHW33_11825.
Glutathione <=> Cys-Gly. Glutathione + H2O <=> Cys-Gly + L-Glutamate (R00494, EC 3.4.19.13). Catalysed by gamma-glutamyltranspeptidase / glutathione hydrolase: JHW33_04890, ggt (JHW33_11145).
Cys-Gly <=> Glycine + L-Cysteine. Cys-Gly + H2O <=> L-Cysteine + Glycine (R00899, EC 3.4.11.1, 3.4.11.2, 3.4.11.23, 3.4.13.-). Catalysed by leucyl aminopeptidase: pepA (JHW33_13680); aminopeptidase N: pepN (JHW33_01905); dipeptidase D: pepD (JHW33_21500); PepB aminopeptidase: pepB (JHW33_21895).
Glutathione <=> (5-L-Glutamyl)-L-amino acid. Glutathione + L-Amino acid <=> Cys-Gly + (5-L-Glutamyl)-L-amino acid (R01262, EC 2.3.2.2). Catalysed by gamma-glutamyltranspeptidase / glutathione hydrolase: JHW33_04890, ggt.
Glutathione <=> R-S-Glutathione. RX + Glutathione <=> Halide + R-S-Glutathione (R03522, EC 2.5.1.18). Catalysed by glutathione S-transferase: JHW33_02285, gstA (JHW33_07790), JHW33_14520, JHW33_14565, JHW33_14680, yfcF (JHW33_16930).
R-S-Glutathione <=> R-S-Cysteinylglycine. R-S-Glutathione + H2O <=> R-S-Cysteinylglycine + L-Glutamate (R03916, EC 2.3.2.2). Catalysed by gamma-glutamyltranspeptidase / glutathione hydrolase: JHW33_04890, ggt.
R-S-Cysteinylglycine <=> S-Substituted L-cysteine. R-S-Cysteinylglycine + H2O <=> S-Substituted L-cysteine + Glycine (R04951, EC 3.4.11.1, 3.4.11.2, 3.4.11.23, 3.4.13.-). Catalysed by leucyl aminopeptidase: pepA; aminopeptidase N: pepN; dipeptidase D: pepD; PepB aminopeptidase: pepB.
Glutathione disulfide <=> Glutathione. 2 Glutathione + NADP+ <=> Glutathione disulfide + NADPH + H+ (R00115, EC 1.8.1.7). Catalysed by glutathione reductase (NADPH): gorA (JHW33_17480).
Glutathione <=> 5-Oxoproline + Cys-Gly. Glutathione <=> Cys-Gly + 5-Oxoproline (R11861, EC 4.3.2.7). Catalysed by glutathione-specific gamma-glutamylcyclotransferase: JHW33_04710.
Glutathione disulfide <=> Glutathione. Hydrogen peroxide + 2 Glutathione <=> Glutathione disulfide + 2 H2O (R00274, EC 1.11.1.9). Catalysed by glutathione peroxidase: JHW33_02455, JHW33_08090.
Glutathione disulfide <=> Glutathione. 2 Glutathione + ROOH <=> Glutathione disulfide + H2O + ROH (R12578, EC 1.11.1.27). Catalysed by glutathione-dependent peroxiredoxin: JHW33_15890.
L-Fucono-1,5-lactone <=> L-Fuconate. L-Fucono-1,5-lactone + H2O <=> L-Fuconate (R10689, EC 3.1.1.120). Catalysed by L-fucono-1,5-lactonase: JHW33_23675.
Peptide <=> L-Proline. Peptide + H2O <=> L-Proline + Peptide (R00135, EC 3.4.11.5). Catalysed by proline iminopeptidase: pip (JHW33_08630).
Pyridoxal <=> Pyridoxal phosphate. Pyridoxal phosphate + H2O <=> Pyridoxal + Orthophosphate (R00173, EC 3.1.3.74). Catalysed by pyridoxal phosphatase: JHW33_09730; sugar-phosphatase / pyridoxal phosphatase: yigL.
4-Carboxy-4-hydroxy-2-oxoadipate <=> Oxaloacetate. 4-Carboxy-4-hydroxy-2-oxoadipate <=> Oxaloacetate + Pyruvate (R00350, EC 4.1.3.17). Catalysed by 4-hydroxy-4-methyl-2-oxoglutarate aldolase: JHW33_03830.
4-Hydroxy-2-oxoglutarate <=> Glyoxylate. 4-Hydroxy-2-oxoglutarate <=> Pyruvate + Glyoxylate (R00470, EC 4.1.3.42). Catalysed by 2-dehydro-3-deoxyphosphogluconate aldolase / (4S)-4-hydroxy-2-oxoglutarate aldolase: JHW33_05145, JHW33_06765.
L-Asparagine <=> L-Aspartate. L-Asparagine + H2O <=> L-Aspartate + Ammonia (R00485, EC 3.5.1.1). Catalysed by L-asparaginase: ansA (JHW33_06560); L-asparaginase / beta-aspartyl-peptidase: JHW33_01480.
L-Asparagine <=> L-Aspartate. ATP + L-Aspartate + L-Glutamine + H2O <=> AMP + Diphosphate + L-Asparagine + L-Glutamate (R00578, EC 6.3.5.4). Catalysed by asparagine synthase (glutamine-hydrolysing): asnB (JHW33_10135).
ITP <=> IDP. ITP + H2O <=> IDP + Orthophosphate (R00719, EC 3.6.1.73). Catalysed by inosine/xanthosine triphosphatase: yjjX (JHW33_13235).
ITP <=> IMP. ITP + H2O <=> IMP + Diphosphate (R00720, EC 3.6.1.66). Catalysed by XTP/dITP diphosphohydrolase: JHW33_11995; nucleoside triphosphate diphosphatase: mazG.
ITP <=> IDP. ATP + IDP <=> ADP + ITP (R00722, EC 2.7.4.6). Catalysed by nucleoside-diphosphate kinase: ndk.
Ethanol <=> Acetaldehyde. Ethanol + NADP+ <=> Acetaldehyde + NADPH + H+ (R00746, EC 1.1.1.2). Catalysed by alcohol/geraniol dehydrogenase (NADP+): JHW33_19820; alcohol dehydrogenase (NADP+): JHW33_05100.
Ethanol <=> Acetaldehyde. Ethanol + NAD+ <=> Acetaldehyde + NADH + H+ (R00754, EC 1.1.1.1). Catalysed by S-(hydroxymethyl)glutathione dehydrogenase / alcohol dehydrogenase: JHW33_01510; acetaldehyde dehydrogenase / alcohol dehydrogenase: adhE; alcohol dehydrogenase: fucO, JHW33_24695.
D-Ribose <=> D-Ribose 5-phosphate. ATP + D-Ribose <=> ADP + D-Ribose 5-phosphate (R01051, EC 2.7.1.15). Catalysed by ribokinase: rbsK (JHW33_11680), rbsK (JHW33_12120), rbsK (JHW33_16420), JHW33_21675.
ADP-ribose <=> D-Ribose 5-phosphate. ADP-ribose + H2O <=> AMP + D-Ribose 5-phosphate (R01054, EC 3.6.1.13, 3.6.1.-). Catalysed by ADP-ribose diphosphatase: nudF (JHW33_19765); ADP compounds hydrolase: nudE (JHW33_17905).
Butanal <=> Butanoyl-CoA. Butanal + CoA + NAD+ <=> Butanoyl-CoA + NADH + H+ (R01172, EC 1.2.1.10). Catalysed by acetaldehyde dehydrogenase / alcohol dehydrogenase: adhE.
2-Oxosuccinamate <=> Oxaloacetate. 2-Oxosuccinamate + H2O <=> Oxaloacetate + Ammonia (R00348, EC 3.5.1.3). Catalysed by omega-amidase: JHW33_21430.
5-Methylcytosine <=> Thymine. 5-Methylcytosine + H2O <=> Thymine + Ammonia (R01411, EC 3.5.4.1). Catalysed by cytosine/creatinine deaminase: JHW33_03690, JHW33_17995.
2-Dehydro-3-deoxy-D-xylonate <=> Pyruvate. 2-Dehydro-3-deoxy-D-xylonate <=> Pyruvate + Glycolaldehyde (R01782, EC 4.1.2.28). Catalysed by 2-dehydro-3-deoxy-D-pentonate aldolase: JHW33_04885.
D-Xylose <=> D-Xylulose (R01432, EC 5.3.1.5). Catalysed by xylose isomerase: xylA, JHW33_21650.
Cob(I)alamin <=> Cobamide coenzyme. ATP + Cob(I)alamin <=> Triphosphate + Cobamide coenzyme (R01492, EC 2.5.1.17). Catalysed by cob(I)alamin adenosyltransferase: cobO.
Deoxycytidine <=> dCMP. dCMP + H2O <=> Deoxycytidine + Orthophosphate (R01664, EC 3.1.3.5, 3.1.3.89). Catalysed by 5'-nucleotidase: JHW33_10130; 5'/3'-nucleotidase: surE; 5'-nucleotidase: JHW33_03165; 5'-deoxynucleotidase: yfbR.
Pyridoxal <=> Pyridoxine. Pyridoxine + NADP+ <=> Pyridoxal + NADPH + H+ (R01708, EC 1.1.1.65). Catalysed by pyridoxine 4-dehydrogenase: JHW33_24670.
Pyridoxal <=> Pyridoxamine. Pyridoxamine + H2O + Oxygen <=> Pyridoxal + Ammonia + Hydrogen peroxide (R01710, EC 1.4.3.5). Catalysed by pyridoxamine 5'-phosphate oxidase: pdxH.
Pyridoxal <=> Pyridoxine. Pyridoxine + Oxygen <=> Pyridoxal + Hydrogen peroxide (R01711, EC 1.4.3.5). Catalysed by pyridoxamine 5'-phosphate oxidase: pdxH.
(R)-S-Lactoylglutathione <=> (R)-Lactate. (R)-S-Lactoylglutathione + H2O <=> Glutathione + (R)-Lactate (R01736, EC 3.1.2.6). Catalysed by hydroxyacylglutathione hydrolase: JHW33_01880, gloB (JHW33_21300).
2-Keto-D-gluconic acid <=> D-Gluconic acid. D-Gluconic acid + NADP+ <=> 2-Keto-D-gluconic acid + NADPH + H+ (R01739, EC 1.1.1.215). Catalysed by glyoxylate/hydroxypyruvate/2-ketogluconate reductase: ghrB.
2-Keto-D-gluconic acid <=> D-Gluconic acid. D-Gluconic acid + FAD <=> 2-Keto-D-gluconic acid + FADH2 (R01741, EC 1.1.99.3). Catalysed by gluconate 2-dehydrogenase alpha chain: JHW33_06305, JHW33_23475; gluconate 2-dehydrogenase gamma chain: JHW33_06300, JHW33_23480.
O-Acetyl-L-homoserine <=> L-Homoserine. Acetyl-CoA + L-Homoserine <=> CoA + O-Acetyl-L-homoserine (R01776, EC 2.3.1.31). Catalysed by homoserine O-succinyltransferase/O-acetyltransferase: metA.
Quinate <=> 3-Dehydroquinate. Quinate + PQQ <=> PQQH2 + 3-Dehydroquinate (R01873, EC 1.1.5.8). Catalysed by quinate dehydrogenase (quinone): JHW33_25740.
O-Acetyl-L-homoserine <=> L-Homocysteine. O-Acetyl-L-homoserine + Thiosulfate + Thioredoxin + H+ <=> L-Homocysteine + Sulfite + Thioredoxin disulfide + Acetate (R02026). Catalysed by cystathionine gamma-synthase: metB.
Imidazole-4-acetaldehyde <=> Imidazole-4-acetate. Imidazole-4-acetaldehyde + NAD+ + H2O <=> Imidazole-4-acetate + NADH + H+ (R04065, EC 1.2.1.3). Catalysed by aldehyde dehydrogenase (NAD+): JHW33_22670, JHW33_23105.
Mannitol <=> D-Mannitol 1-phosphate. D-Mannitol 1-phosphate + H2O <=> Mannitol + Orthophosphate (R02167, EC 3.1.3.22). Catalysed by mannitol-1-/sugar-/sorbitol-6-phosphatase: JHW33_00790; mannitol-1-/sugar-/sorbitol-6-/2-deoxyglucose-6-phosphatase: hxpB (JHW33_08170).
D-Mannitol 1-phosphate <=> D-Fructose 6-phosphate. D-Mannitol 1-phosphate + NAD+ <=> D-Fructose 6-phosphate + NADH + H+ (R00758, EC 1.1.1.17). Catalysed by mannitol-1-phosphate 5-dehydrogenase: JHW33_16795.
(S)-Lactaldehyde <=> (S)-Lactate. (S)-Lactaldehyde + NAD+ + H2O <=> (S)-Lactate + NADH + H+ (R01446, EC 1.2.1.22). Catalysed by lactaldehyde dehydrogenase / glycolaldehyde dehydrogenase: aldA.
(S)-Lactaldehyde <=> Methylglyoxal. (S)-Lactaldehyde + NAD+ <=> Methylglyoxal + NADH + H+ (R10715, EC 1.1.1.6). Catalysed by glycerol dehydrogenase: JHW33_07030.
Arachidonate <=> Phosphatidylcholine. Phosphatidylcholine + H2O <=> 1-Acyl-sn-glycero-3-phosphocholine + Arachidonate (R01317, EC 3.1.1.4). Catalysed by phospholipase A1/A2: pldA.
Nicotinamide-beta-riboside <=> Nicotinamide. Nicotinamide-beta-riboside + Orthophosphate <=> Nicotinamide + alpha-D-Ribose 1-phosphate (R02294, EC 2.4.2.1). Catalysed by purine-nucleoside phosphorylase: deoD.
Nicotinamide-beta-riboside <=> Nicotinamide D-ribonucleotide. Nicotinamide D-ribonucleotide + H2O <=> Nicotinamide-beta-riboside + Orthophosphate (R02323, EC 3.1.3.5). Catalysed by 5'-nucleotidase: JHW33_10130; 5'/3'-nucleotidase: surE.
Nicotinamide D-ribonucleotide <=> NAD+. NAD+ + H2O <=> AMP + Nicotinamide D-ribonucleotide (R00103, EC 3.6.1.22, 3.6.1.9). Catalysed by NAD+ diphosphatase: nudC; nucleoside triphosphate diphosphatase: mazG.
Nicotinamide D-ribonucleotide <=> NAD+. ATP + Nicotinamide D-ribonucleotide <=> Diphosphate + NAD+ (R00137, EC 2.7.7.1, 2.7.7.18). Catalysed by nicotinate-nucleotide adenylyltransferase: nadD; HTH-type transcriptional regulator, transcriptional repressor of NAD biosynthesis genes: nadR.
Nicotinamide D-ribonucleotide <=> Nicotinate D-ribonucleotide. Nicotinamide D-ribonucleotide + H2O <=> Nicotinate D-ribonucleotide + Ammonia (R02322, EC 3.5.1.42). Catalysed by nicotinamide-nucleotide amidase: pncC (JHW33_20055).
Nicotinamide-beta-riboside <=> Nicotinamide D-ribonucleotide. ATP + Nicotinamide-beta-riboside <=> ADP + Nicotinamide D-ribonucleotide (R02324, EC 2.7.1.22). Catalysed by HTH-type transcriptional regulator, transcriptional repressor of NAD biosynthesis genes: nadR.
L-Rhamnose <=> L-Rhamnulose (R02437, EC 5.3.1.14). Catalysed by L-rhamnose isomerase: JHW33_13440.
